Terpenoid backbone biosynthesis in an organism or community that the file does not name
Subsystem of TBE6-bin-10 (celawson87/reverseEcology), a genome-scale metabolic model of an organism or community that the file does not name. It holds 8 reactions and 7 genes.
The model file names no subsystems; reactions are grouped by the subsystem or pathway that their identifiers have in BiGG, VMH, KEGG or MetaCyc, so a group may be only a fragment of its pathway.

1. 1-Deoxy-D-xylulose-5-phosphate isomeroreductase, EC 1.1.1.267
   NADP + 2-C-methyl-D-erythritol4-phosphate ⇌ NADPH + H+ + 1-deoxy-D-xylulose5-phosphate  (cytosol)
   Genes: TBE6-bin-10_CDS_4642

2. CTP: 2-C-Methyl-D-erythritol 4-phosphate cytidylyltransferase, EC 2.7.7.60
   CTP + 2-C-methyl-D-erythritol4-phosphate ⇌ PPi + 4--cytidine5-diphospho-2-C-methyl-D-erythritol  (cytosol)
   Genes: TBE6-bin-10_CDS_5566

3. ATP 4 Cytidine 5 diphospho 2 C methyl D erythritol 2 phosphotransferase, EC 2.7.1.148
   ATP + 4--cytidine5-diphospho-2-C-methyl-D-erythritol ⇌ ADP + H+ + 2-phospho-4--cytidine5-diphospho-2-C-methyl-D-erythritol  (cytosol)
   Genes: TBE6-bin-10_CDS_3703

4. 2 Phospho 4 cytidine 5 diphospho 2 C methyl D erythritol CMP lyase cyclizing, EC 4.6.1.12
   2-phospho-4--cytidine5-diphospho-2-C-methyl-D-erythritol ⇌ CMP + 2-C-methyl-D-erythritol2-4-cyclodiphosphate  (cytosol)
   Genes: TBE6-bin-10_CDS_5565

5. Dimethylallyl-diphosphate:isopentenyl-diphosphate, EC 2.5.1.1
   Isopentenyldiphosphate + DMAPP → PPi + H+ + Geranyldiphosphate  (cytosol)
   Genes: TBE6-bin-10_CDS_3432 and TBE6-bin-10_CDS_3452

6. Geranyl-diphosphate:isopentenyl-diphosphate geranyltrans-transferase, EC 2.5.1.10
   Isopentenyldiphosphate + Geranyldiphosphate → PPi + H+ + Farnesyldiphosphate  (cytosol)
   Genes: (TBE6-bin-10_CDS_3452 and TBE6-bin-10_CDS_3432) or TBE6-bin-10_CDS_3452

7. trans trans Farnesyl diphosphate isopentenyl diphosphate farnesyltranstransferase, EC 2.5.1.29
   Isopentenyldiphosphate + Farnesyldiphosphate → PPi + H+ + Geranylgeranyl diphosphate  (cytosol)
   Genes: TBE6-bin-10_CDS_3432

8. Undecaprenyl diphosphate synthase, EC 2.5.1.31
   8 Isopentenyldiphosphate + Farnesyldiphosphate ⇌ 8 PPi + 8 H+ + Bactoprenyl diphosphate  (cytosol)
   Genes: TBE6-bin-10_CDS_4644